AGORA2 Cutibacterium acnes HL013PA2: Heme synthesis
Organism: Cutibacterium acnes HL013PA2
10 reactions and 11 genes.

- L-Glutamate 1-semialdehyde <=> 5-Amino-4-oxopentanoate in the cytosol. glutamate-1-semialdehyde aminotransferase (EC 5.4.3.8), encoded by HMPREF9568_RS05065.
- 2 5-Amino-4-oxopentanoate => 2 H2O + H+ + Porphobilinogen in the cytosol. Porphobilinogen Synthase (EC 4.2.1.24), encoded by HMPREF9568_RS05070.
- H2O + 4 Porphobilinogen => Hydroxymethylbilane + 4 Ammonium in the cytosol. Hydroxymethylbilane Synthase (EC 2.5.1.61, 4.3.1.8), encoded by HMPREF9568_RS05080.
- Hydroxymethylbilane => H2O + Uroporphyrinogen III in the cytosol. Uroporphyrinogen-Iii Synthase (EC 4.2.1.75), encoded by HMPREF9568_RS05075 or HMPREF9568_RS05155.
- 4 H+ + Uroporphyrinogen III => 4 CO2 + Coproporphyrinogen III in the cytosol. Uroporphyrinogen Decarboxylase (Uroporphyrinogen Iii) (EC 4.1.1.37), encoded by HMPREF9568_RS05090.
- Coproporphyrinogen III + 2 H+ + O2 => 2 CO2 + 2 H2O + Protoporphyrinogen IX in the cytosol. Coproporphyrinogen Oxidase (O2 Required) (EC 1.3.3.3), encoded by HMPREF9568_RS00865.
- 3 O2 + 2 Protoporphyrinogen IX => 6 H2O + 2 Protoporphyrin in the cytosol. protoporphyrin hydrolase (EC 1.3.3.4), encoded by HMPREF9568_RS05085 or HMPREF9568_RS09960.
- Fe2+ + Protoporphyrin => 2 H+ + Protoheme in the cytosol. Ferrochelatase, Cytosol, encoded by HMPREF9568_RS05100.
- Farnesyl diphosphate + H2O + Protoheme => Heme O + Diphosphate in the cytosol. Heme O synthase (EC 2.5.1.-), encoded by HMPREF9568_RS07050.
- UroporphyrinogenI + 4 H+ => 4 CO2 + Coproporphyrinogen I in the cytosol. uroporphyrinogen decarboxylase (uroporphyrinogen I) (EC 4.1.1.37), encoded by HMPREF9568_RS05090.